# De Novo Triacylglycerol Biosynthesis TG(20:1(11Z)/14:1(9Z)/20:3(8Z,11Z,14Z)) (SMP0034421, PW035323)

Organism: Homo sapiens
Category: Metabolite Pathway / Metabolic

## Description
A triglyceride (TG, triacylglycerol, TAG, or triacylglyceride) is an ester derived from glycerol and three fatty acids. Triglycerides are the main constituents of body fat in humans and other animals, as well as vegetable fat. They are also present in the blood to enable the bidirectional transference of adipose fat and blood glucose from the liver, and are a major component of human skin oils. (Wikipedia) De novo biosynthesis of triglycerides is also known as the phosphatidic acid pathway, and it is mainly associated with the liver and adipose tissue. All membrane-localized enzymes are coloured dark green in the image. First, dihydroxyacetone phosphate (or glycerone phosphate) from glycolysis is used by the cytosolic enzyme glycerol-3-phosphate dehydrogenase [NAD(+)] to synthesize sn-glycerol 3-phosphate. Second, the mitochondrial outer membrane enzyme glycerol-3-phosphate acyltransferase esterifies an acyl-group to the sn-1 position of sn-glycerol 3-phosphate to form 1-acyl-sn-glycerol 3-phosphate (lysophosphatidic acid or LPA). The next three steps are localized to the endoplasmic reticulum membrane. The enzyme 1-acyl-sn-glycerol-3-phosphate acyltransferase converts LPA into phosphatidic acid (1,2-diacyl-sn-glycerol 3-phosphate) by esterifying an acyl-group to the sn-2 position of the glycerol backbone. Next, magnesium-dependent phosphatidate phosphatase catalyzes the conversion of phosphatidic acid into diacylglycerol. Last, the enzyme diacylglycerol O-acyltransferase synthesizes triacylglycerol from diacylglycerol and a fatty acyl-CoA.

## Reactions
1. NADH + Dihydroxyacetone phosphate + Hydrogen Ion => NAD + Glycerol 3-phosphate; catalyst: Glycerol-3-phosphate dehydrogenase [NAD(+)], cytoplasmic (GPD1)
2. Gondoyl-CoA + Glycerol 3-phosphate => Coenzyme A + LPA(20:1(11Z)/0:0); catalyst: Glycerol-3-phosphate acyltransferase 1, mitochondrial (GPAM)
3. LPA(20:1(11Z)/0:0) + Myristoleoyl-CoA => Coenzyme A + PA(20:1(11Z)/14:1(9Z)); catalyst: 1-acyl-sn-glycerol-3-phosphate acyltransferase alpha (AGPAT1)
4. Water + PA(20:1(11Z)/14:1(9Z)) => Phosphate + DG(20:1(11Z)/14:1(9Z)/0:0); catalyst: Phosphatidate phosphatase LPIN1 (LPIN1)
5. Dihomo-gamma-Linolenoyl-CoA + DG(20:1(11Z)/14:1(9Z)/0:0) => TG(20:1(11Z)/14:1(9Z)/20:3(8Z,11Z,14Z)) + Coenzyme A; catalyst: Diacylglycerol O-acyltransferase 1 (DGAT1)

## Linked pathways
Glycolysis via Dihydroxyacetone phosphate

## Proteins
Glycerol-3-phosphate acyltransferase 1, mitochondrial (GPAM, Q9HCL2); Glycerol-3-phosphate dehydrogenase [NAD(+)], cytoplasmic (GPD1, P21695); 1-acyl-sn-glycerol-3-phosphate acyltransferase alpha (AGPAT1, Q99943); Diacylglycerol O-acyltransferase 1 (DGAT1, O75907); Phosphatidate phosphatase LPIN1 (LPIN1, Q14693)

## Metabolites
Coenzyme A; DG(20:1(11Z)/14:1(9Z)/0:0); Dihomo-gamma-Linolenoyl-CoA; Dihydroxyacetone phosphate; Glycerol 3-phosphate; Gondoyl-CoA; Hydrogen Ion; LPA(20:1(11Z)/0:0); Myristoleoyl-CoA; NAD; NADH; PA(20:1(11Z)/14:1(9Z)); Phosphate; TG(20:1(11Z)/14:1(9Z)/20:3(8Z,11Z,14Z)); Water

## References
PMID 18238778, PMID 21873652, PMID 16214399, PMID 8944226, PMID 24549054, PMID 7772607, PMID 14702039, PMID 17974005